One subsystem of OptFlux repository model iJN746, a genome-scale metabolic model of Pseudomonas putida KT2440: 27 reactions and 5 genes.

1. 3-Hydroxyacyl ACP:CoA Transacylase
   (R)-3-Hydroxydecanoyl-[acyl-carrier protein] + CoA ⇌ acyl carrier protein + (R)-Hydroxydecanoyl-CoA  (cytoplasm)
   Genes: PP_1408

2. 3-Hydroxyacyl ACP:CoA Transacylase
   (R)-3-Hydroxydodecanoyl-[acyl-carrier protein] + CoA ⇌ acyl carrier protein + (R)-3-Hydroxydodecanoyl-CoA  (cytoplasm)
   Genes: PP_1408

3. 3-Hydroxyacyl ACP:CoA Transacylase
   (R)-3-hydroxy-cis-dodec-5-enoyl-[acyl-carrier protein] + CoA ⇌ acyl carrier protein + (R)-Hydroxydodecanoyl-5-en-CoA  (cytoplasm)
   Genes: PP_1408

4. 3-Hydroxyacyl ACP:CoA Transacylase
   (R)-3-Hydroxytetradecanoyl-[acyl-carrier protein] + CoA ⇌ acyl carrier protein + (R)-3-hydroxytetradecanoyl-coa  (cytoplasm)
   Genes: PP_1408

5. 3-Hydroxyacyl ACP:CoA Transacylase
   (R)-3-hydroxy-cis-myristol-7-eoyl-[acyl-carrier protein] + CoA ⇌ acyl carrier protein + (R)-3-hydroxy-cis-myristol-7-eoyl-CoA  (cytoplasm)
   Genes: PP_1408

6. 3-Hydroxyacyl ACP:CoA Transacylase
   (R)-3-Hydroxyhexanoyl-[acyl-carrier protein] + CoA ⇌ acyl carrier protein + (R)-Hydroxyhexanoyl-CoA  (cytoplasm)
   Genes: PP_1408

7. 3-Hydroxyacyl ACP:CoA Transacylase
   (R)-3-Hydroxyoctanoyl-[acyl-carrier protein] + CoA ⇌ acyl carrier protein + (R)-Hydroxyoctanoyl-CoA  (cytoplasm)
   Genes: PP_1408

8. Poly-(3-hydroxyalkanoate) polymerase
   (R)-Hydroxyoctanoyl-CoA + Medium-chain length Polyhydroxyalkanoate growing. → C8:0-Medium-chain length Polyhydroxyalkanoate. + CoA  (cytoplasm)
   Genes: PP_5003 or PP_5005 or PP_5003

9. Poly-(3-hydroxyalkanoate) depolymerase
   C8:0-Medium-chain length Polyhydroxyalkanoate. + CoA → (R)-Hydroxyoctanoyl-CoA + Medium-chain length Polyhydroxyalkanoate growing.  (cytoplasm)
   Genes: PP_5004

10. (3R)-3-Hydroxyacyl-CoA:NADP+ oxidoreductase, EC 1.1.1.36
   3-Oxooctanoyl-CoA + H+ + NADPH ⇌ (R)-Hydroxyoctanoyl-CoA + NADP+  (cytoplasm)
   Genes: PP_1914

11. Poly-(3-hydroxyalkanoate) polymerase
   (R)-Hydroxydecanoyl-CoA + Medium-chain length Polyhydroxyalkanoate growing. → C10:0-Medium-chain length Polyhydroxyalkanoate. + CoA  (cytoplasm)
   Genes: PP_5003 or PP_5005

12. Poly-(3-hydroxyalkanoate) depolymerase
   C10:0-Medium-chain length Polyhydroxyalkanoate. + CoA → (R)-Hydroxydecanoyl-CoA + Medium-chain length Polyhydroxyalkanoate growing.  (cytoplasm)
   Genes: PP_5004

13. (3R)-3-Hydroxyacyl-CoA:NADP+ oxidoreductase, EC 1.1.1.36
   3-Oxodecanoyl-CoA + H+ + NADPH ⇌ (R)-Hydroxydecanoyl-CoA + NADP+  (cytoplasm)
   Genes: PP_1914

14. Poly-(3-hydroxyalkanoate) polymerase
   (R)-3-Hydroxydodecanoyl-CoA + Medium-chain length Polyhydroxyalkanoate growing. → C12:0-Medium-chain length Polyhydroxyalkanoate. + CoA  (cytoplasm)
   Genes: PP_5003 or PP_5005

15. Poly-(3-hydroxyalkanoate) depolymerase
   C12:0-Medium-chain length Polyhydroxyalkanoate. + CoA → (R)-3-Hydroxydodecanoyl-CoA + Medium-chain length Polyhydroxyalkanoate growing.  (cytoplasm)
   Genes: PP_5004

16. (R)-Hydroxyacyl-CoA:NADP oxidoreductase
   3-Oxododecanoyl-CoA + H+ + NADPH ⇌ (R)-3-Hydroxydodecanoyl-CoA + NADP+  (cytoplasm)
   Genes: PP_1914

17. Poly-(3-hydroxyalkanoate) polymerase
   (R)-Hydroxydodecanoyl-5-en-CoA + Medium-chain length Polyhydroxyalkanoate growing. → C12:1-Medium-chain length Polyhydroxyalkanoate. + CoA  (cytoplasm)
   Genes: PP_5005 or PP_5003

18. Poly-(3-hydroxyalkanoate) depolymerase
   C12:1-Medium-chain length Polyhydroxyalkanoate. + CoA → (R)-Hydroxydodecanoyl-5-en-CoA + Medium-chain length Polyhydroxyalkanoate growing.  (cytoplasm)
   Genes: PP_5004

19. Poly-(3-hydroxyalkanoate) polymerase
   (R)-3-hydroxytetradecanoyl-coa + Medium-chain length Polyhydroxyalkanoate growing. → C14:0-Medium-chain length Polyhydroxyalkanoate. + CoA  (cytoplasm)
   Genes: PP_5003 or PP_5005

20. Poly-(3-hydroxyalkanoate) depolymerase
   C14:0-Medium-chain length Polyhydroxyalkanoate. + CoA → (R)-3-hydroxytetradecanoyl-coa + Medium-chain length Polyhydroxyalkanoate growing.  (cytoplasm)
   Genes: PP_5004

21. (3R)-3-Hydroxyacyl-CoA:NADP+ oxidoreductase, EC 1.1.1.36
   3-Oxotetradecanoyl-CoA + H+ + NADPH ⇌ (R)-3-hydroxytetradecanoyl-coa + NADP+  (cytoplasm)
   Genes: PP_1914

22. Poly-(3-hydroxyalkanoate) polymerase
   (R)-3-hydroxy-cis-myristol-7-eoyl-CoA + Medium-chain length Polyhydroxyalkanoate growing. → C14:1-Medium-chain length Polyhydroxyalkanoate. + CoA  (cytoplasm)
   Genes: PP_5003 or PP_5005

23. Poly-(3-hydroxyalkanoate) depolymerase
   C14:1-Medium-chain length Polyhydroxyalkanoate. + CoA → (R)-3-hydroxy-cis-myristol-7-eoyl-CoA + Medium-chain length Polyhydroxyalkanoate growing.  (cytoplasm)
   Genes: PP_5004

24. Poly-(3-hydroxyalkanoate) polymerase
   (R)-Hydroxyhexanoyl-CoA + Medium-chain length Polyhydroxyalkanoate growing. → C6;0-Medium-chain length Polyhydroxyalkanoate + CoA  (cytoplasm)
   Genes: PP_5003 or PP_5005

25. Poly-(3-hydroxyalkanoate) depolymerase
   C6;0-Medium-chain length Polyhydroxyalkanoate + CoA → (R)-Hydroxyhexanoyl-CoA + Medium-chain length Polyhydroxyalkanoate growing.  (cytoplasm)
   Genes: PP_5004

26. (3R)-3-Hydroxyacyl-CoA:NADP+ oxidoreductase, EC 1.1.1.36
   3-Oxohexanoyl-CoA + H+ + NADPH ⇌ (R)-Hydroxyhexanoyl-CoA + NADP+  (cytoplasm)
   Genes: PP_1914

27. PHA plus
   C10:0-Medium-chain length Polyhydroxyalkanoate. + C12:0-Medium-chain length Polyhydroxyalkanoate. + C6;0-Medium-chain length Polyhydroxyalkanoate + C8:0-Medium-chain length Polyhydroxyalkanoate. ⇌ Medium-chain length Polyhydroxyalkanoate (Total)  (cytoplasm)

Subsystem: PHAs Metabolism